Pathway: ABC transporters - Bacillus subtilis BSn5
KEGG pathway bsn02010
Organism: Bacillus subtilis BSn5 (Prokaryotes > Bacteria > Bacilli > Bacillus)
Derived from the reference map by orthology, which does not show that the pathway is active here.
Only part of this genome's gene assignments is listed here.
Class: Environmental Information Processing > Membrane transport

Interactions and regulation (reference wiring, genes placed by orthology):
* Orthophosphate is linked to BSn5_03035 [pstB]/BSn5_03040 [pstB] (relation type not given).
* Teichoic acid is linked to BSn5_08765 [tagH] (relation type not given).
* Alkanesulfonate is linked to BSn5_16290 [ssuB] (relation type not given).
* L-Aspartate/L-Glutamate/L-Glutamine is linked to BSn5_04500 [peb1C] (relation type not given).
* Sodium cation is linked to BSn5_12955 [natA] (relation type not given).
* Molybdate is linked to BSn5_07610 [modA] (relation type not given).
* L-Cystine is linked to the complex of BSn5_13390 [tcyC] + BSn5_13395 [tcyB] + BSn5_13400 [tcyA] (relation type not given).
* L-Cystine is linked to the complex of BSn5_05510 [tcyN] + BSn5_05515 [tcyM] + BSn5_05530 [tcyJ] (relation type not given).
* L-Arginine/L-Lysine/L-Histidine is linked to BSn5_02515 [artR] (relation type not given).
* Betaine/Choline/L-Proline is linked to the complex of BSn5_13070 [proV] + BSn5_13080 [proX] (relation type not given).
* Betaine/Choline/L-Proline is linked to BSn5_07770 [opuA]/BSn5_07795 [opuA] (relation type not given).
* Galactose oligosaccharide/Cyclomaltodextrin/Maltodextrin is linked to the complex of BSn5_08005 [ganQ]/BSn5_08225 [ganQ] + BSn5_08235 [cycB] (relation type not given).
* Melibiose/Raffinose/Isomaltotriose is linked to BSn5_05985 [msmG] (relation type not given).
* D-Methionine is linked to BSn5_16440 [metQ] (relation type not given).
* Aldotetraouronic acid is linked to BSn5_15465 [lplC] (relation type not given).
* Oligopeptide is linked to BSn5_17625 [oppA] (relation type not given).
* Dipeptide is linked to the complex of BSn5_18500 [dppD] + BSn5_18490 [dppB1] (relation type not given).
* Fe(III)dicitrate is linked to BSn5_15650 [fecE] (relation type not given).
* Zinc cation is linked to BSn5_13010 [znuC] (relation type not given).
* Zinc cation/Manganese/Fe2+ is linked to BSn5_06225 [troB] (relation type not given).
* AI-2/D-Ribose/D-Xylose is linked to BSn5_08890 [rbsA] (relation type not given).
* Biotin is linked to BSn5_17070 [bioY] (relation type not given).
* Biotin is linked to the complex of cbiO + BSn5_17070 [bioY] (relation type not given).

Genes:
* BSn5_13070: glycine betaine ABC transporter (ATP-binding protein) [K02000; EC 7.6.2.9]
* BSn5_13080: glycine betaine ABC transporter (glycine betaine-binding lipoprotein) [K02002]
* BSn5_07610: putative molybdate-binding lipoprotein [K02020]
* BSn5_03035: phosphate ABC transporter ATP-binding protein [K02036; EC 7.3.2.1]
* BSn5_03040: phosphate ABC transporter ATP-binding protein [K02036; EC 7.3.2.1]
* BSn5_16440: putative ABC transporter (binding lipoprotein) [K02073]
* BSn5_13400: cystine ABC transporter (substrate-binding lipoprotein) [K02424]
* BSn5_17070: biotin transporter [K03523]
* BSn5_07770: choline ABC transporter (ATP-binding protein) [K05847; EC 7.6.2.9]
* BSn5_07795: glycine betaine/carnitine/choline/choline sulfate ABC transporter (ATP-binding protein) [K05847; EC 7.6.2.9]
* BSn5_08885: D-ribose pyranase [K06726; EC 5.4.99.62]
* BSn5_08765: ATP-binding teichoic acid precursor transporter component [K09693; EC 7.5.2.4]
* BSn5_12955: Na+ ABC efflux transporter (ATP-binding protein) [K09697; EC 7.2.2.4]
* BSn5_13010: Zn(II) transporter ATP-binding protein [K09817; EC 7.2.2.20]
* BSn5_13395: cystine ABC transporter (permease) [K10009]
* BSn5_13390: phosphate ABC transporter ATP-binding protein [K10010; EC 7.4.2.1]
* BSn5_04500: glutamine ABC transporter (ATP-binding protein) [K10041; EC 7.4.2.1]
* BSn5_05985: maltose and multiple sugars ABC transporter (permease) [K10119]
* BSn5_08890: ribose ABC transporter (ATP-binding protein) [K10441; EC 7.5.2.7]
* BSn5_06225: manganese ABC transporter (ATP-binding protein) [K11710; EC 7.2.2.5]
* BSn5_16290: aliphatic sulfonate ABC transporter (ATP-binding protein) [K15555; EC 7.6.2.14]
* BSn5_17625: oligopeptide ABC transporter (binding lipoprotein) [K15580]
* BSn5_08235: maltose/maltodextrin-binding lipoprotein [K15770]
* BSn5_08005: arabinogalactan oligomer permease [K15772]
* BSn5_08225: maltodextrin ABC transporter (permease) [K15772]
* BSn5_18490: dipeptide transport system permease protein dppB [K16200]
* BSn5_18500: dipeptide ABC transporter (ATP-binding protein) [K16202]
* cbiO (BSn5_12305): energy-coupling factor transport system ATP-binding protein [K16786; EC 7.-.-.-]
* cbiO (BSn5_12310): energy-coupling factor transport system ATP-binding protein [K16787; EC 7.-.-.-]
* BSn5_06045: acetoin utilization transport system permease protein [K16918]
* BSn5_06055: acetoin utilization transport system permease protein [K16919]
* BSn5_06060: acetoin utilization transport system permease protein [K16919]
* BSn5_06050: ABC transporter (ATP-binding protein) [K16920]
* BSn5_06065: acetoin utilization transport system ATP-binding protein [K16921]
* BSn5_05530: L-cystine transport system substrate-binding protein [K16956]
* BSn5_05515: sulfur-containing amino acid ABC transporter (permease) [K16959]
* BSn5_05510: phosphate ABC transporter ATP-binding protein [K16960; EC 7.4.2.1]
* BSn5_15465: putative ABC transporter (permease) [K17320]
* BSn5_08345: efflux transporter (ATP-binding and permease protein) [K18104; EC 7.6.2.2]
* BSn5_12575: hypothetical protein [K18104; EC 7.6.2.2]
* BSn5_14340: ATP-binding cassette efflux transporter [K18231]
* BSn5_16005: maltose and maltodextrin ABC transporter subunit (ATP-binding protein) [K18887]
* BSn5_02515: High affinity arginine ABC transporter (ATP-binding protein) [K23060; EC 7.4.2.1]
* BSn5_15650: iron-dicitrate ABC transporter (ATP-binding protein) [K23184; EC 7.2.2.18]
